Gut microbiome atlas model msp_0076, a genome-scale metabolic model of Blautia wexlerae (metagenomic species pangenome msp_0076): subsystems with one or two reactions
The model file names no subsystems; reactions are grouped by the subsystem or pathway that their identifiers have in BiGG, VMH, KEGG or MetaCyc, so a group may be only a fragment of its pathway.

(aminomethyl)phosphonate degradation
- H2O + PPi → 2 Phosphate + 2 H+ in the cytosol. Pyrophosphate phosphohydrolase (EC 3.6.1.1), no gene assigned.

pyruvate fermentation to acetate and lactate I
- NAD + CoA + Pyruvate → NADH + CO2 + Acetyl-CoA in the cytosol. pyruvate:NAD+ 2-oxidoreductase (CoA-acetylating) (EC 1.2.4.1, 1.8.1.4, 2.3.1.12, 1.2.1.51), no gene assigned.

Taurine and hypotaurine metabolism
- Phosphate + Acetyl-CoA + H+ ⇌ CoA + Acetylphosphate in the cytosol. Acetyl-CoA:orthophosphate acetyltransferase (EC 2.3.1.8), no gene assigned.
- ADP + Acetylphosphate → ATP + Acetate + H+ in the cytosol. ATP:acetate phosphotransferase (EC 2.7.2.1, 2.7.2.15), no gene assigned.

superoxide radicals degradation
- 2 O2- → O2 + H2O2 in the cytosol. Superoxide:superoxide oxidoreductase (EC 1.15.1.1), no gene assigned.

glucose and glucose-1-phosphate degradation
- H2O + Glucose-1-phosphate → Phosphate + D-Glucose + H+ in the cytosol. D-Glucose-1-phosphate phosphohydrolase (EC 3.1.3.10), no gene assigned.

D-Alanine metabolism
- L-Alanine ⇌ D-Alanine in the cytosol. L-Alanine racemase (EC 5.1.1.1), no gene assigned.
- ATP + 2 D-Alanine → ADP + Phosphate + H+ + Ala-Ala in the cytosol. D-AlanineD-Alanine ligase (ADP-forming) (EC 6.3.2.4), no gene assigned.

superpathway of chorismate metabolism
- H2O + GTP → Formate + H+ + 7,8-Dihydroneopterin 3'-triphosphate in the cytosol. GTP 7,8-8,9-dihydrolase (EC 3.5.4.16), no gene assigned.

S-methyl-5-thio-alpha-D-ribose 1-phosphate degradation II
- MTTL + O-Acetyl-L-homoserine → Acetate + L-Methionine + H+ in the cytosol. O-Acetyl-L-homoserine acetate-lyase (adding methanethiol) (EC 2.5.1.49, 4.2.99.10), no gene assigned.

Inositol phosphate metabolism
- H2O + Inositol 1-phosphate → Phosphate + H+ + L-Inositol in the cytosol. myo-Inositol 1-phosphate phosphahydrolase (EC 3.1.3.25), no gene assigned.
- H2O + Inositol 4-phosphate → Phosphate + H+ + L-Inositol in the cytosol. myo-Inositol 4-phosphate phosphahydrolase (EC 3.1.3.25), no gene assigned.

Synthesis and degradation of ketone bodies
- HMG-CoA ⇌ Acetyl-CoA + Acetoacetate in the cytosol. (S)-3-Hydroxy-3-methylglutaryl-CoA acetoacetate-lyase (EC 4.1.3.4), no gene assigned.

Biosynthesis of siderophore group nonribosomal peptides
- NAD + 2,3-Dihydroxy-2,3-dihydrobenzoate → NADH + H+ + 2,3-Dihydroxybenzoate in the cytosol. 2,3-dihydro-2,3-dihydroxybenzoate:NAD+ oxidoreductase (EC 1.3.1.28), no gene assigned.

succinoglycan biosynthesis
- UDP-galactose + Undecaprenylphosphate ⇌ UMP + alpha-D-Galactosyl-diphosphoundecaprenol in the cytosol. UDP galactose:undecaprenyl-phosphate galactose phosphotransferase (EC 2.7.8.6), no gene assigned.

D-arabinose degradation II
- D-Arabinose ⇌ D-Ribulose in the cytosol. D-Arabinose ketol-isomerase (EC 5.3.1.3), no gene assigned.

L-idonate degradation
- NADH + H+ + 5-Dehydrogluconate → NAD + GLCN in the cytosol. D-Gluconate:NAD+ 5-oxidoreductase (EC 1.1.1.69), no gene assigned.
- NADPH + H+ + 5-Dehydrogluconate → NADP + GLCN in the cytosol. D-Gluconate:NADP+ 5-oxidoreductase (EC 1.1.1.69), no gene assigned.

sedoheptulose bisphosphate bypass
- ATP + Sedoheptulose7-phosphate → ADP + Sedoheptulose 1,7-bisphosphate in the cytosol. ATP:Sedoheptulose 7-phosphate 1-phosphotransferase (EC 2.7.1.11), no gene assigned.

Caprolactam degradation
- NADH + H+ + Cyclohexanone → NAD + Hexalin in the cytosol. cyclohexanol:NAD+ oxidoreductase (EC 1.1.1.90, 1.1.1.245), no gene assigned.

L-lysine biosynthesis I
- Pyruvate + L-Aspartate4-semialdehyde → 2 H2O + H+ + Dihydrodipicolinate in the cytosol. L-Aspartate-4-semialdehyde hydro-lyase (adding pyruvate and (EC 4.2.1.52), no gene assigned.

Cyanoamino acid metabolism
- H2O + (R)-Amygdalin → D-Glucose + (R)-Prunasin in the cytosol. amygdalin beta-glucosidase (EC 3.2.1.117), no gene assigned.
- H2O + (R)-Prunasin → D-Glucose + Mandelonitrile in the cytosol. (R)-Prunasin beta-D-glucohydrolase (EC 3.2.1.118), no gene assigned.

Phosphonate and phosphinate metabolism
- CTP + H+ + 2-Trimethylaminoethylphosphonate ⇌ PPi + CMP-2-trimethylaminoethylphosphonate in the cytosol. CTP:choline-phosphate cytidylyltransferase (EC 2.7.7.15), no gene assigned.
- Acetyl-CoA + Demethylphosphinothricin ⇌ CoA + N-Adpt in the cytosol. acetyl-CoA:demethylphosphinothricin N-acetyltransferase (EC 2.3.1.-, 2.3.1.183), no gene assigned.

Tyrosine metabolism
- ATP + CoA + H+ + 4-Hydroxyphenylacetate → PPi + AMP + 4-Hydroxyphenylacetyl-CoA in the cytosol. 4-Hydroxyphenylacetate:CoA ligase (AMP-forming) (EC 6.2.1.30, 6.2.1.-), no gene assigned.
- NADH + H+ + 3,4-Dihydroxymandelaldehyde → NAD + 3,4-Dihydroxyphenylethyleneglycol in the cytosol. 3,4-Dihydroxyphenylethyleneglycol:NAD+ oxidoreductase (EC 1.1.1.1), no gene assigned.

glycocholate metabolism (bacteria)
- NADH + H+ + 3alpha,12alpha-Dihydroxy-7-oxo-5beta-cholanate → NAD + Cholate in the cytosol. 3alpha,7alpha,12alpha-Trihydroxy-5beta-cholanate:NAD+ (EC 1.1.1.159), no gene assigned.

Ascorbate and aldarate metabolism
- 2 H2O + NAD + Glucurone → NADH + 3 H+ + D-Glucarate in the cytosol. D-Glucuronolactone:NAD+ oxidoreductase (EC 1.2.1.3), no gene assigned.
- H2O + L-Galactose 1-phosphate → Phosphate + H+ + L-Galactose in the cytosol. rxn07489 (EC 3.1.3.-), no gene assigned.

methylglyoxal degradation VI
- NADH + H+ + D-Lactaldehyde → NAD + (R)-1,2-Propanediol in the cytosol. (R)-Propane-1,2-diol:NAD+ oxidoreductase (EC 1.1.1.77), no gene assigned.

L-asparagine degradation III (mammalian)
- H2O + N4-(Acetyl-beta-D-glucosaminyl)asparagine ⇌ L-Aspartate + H+ + N-Acetyl-beta-D-glucosaminylamine in the cytosol. N4-(beta-N-Acetyl-D-glucosaminyl)-L-asparagine amidohydrolase (EC 3.5.1.26), no gene assigned.

superpathway of seleno-compound metabolism
- O-Acetyl-L-serine + Selenide ⇌ Acetate + H+ + Selenocysteine in the cytosol. O3-Acetyl-L-serine acetate-lyase (adding hydrogen sulfide) (EC 2.5.1.47), no gene assigned.

D-Arginine and D-ornithine metabolism
- H2O + NADP + 2,4-Diaminopentanoate ⇌ NADPH + NH3 + H+ + 2-Amino-4-oxopentanoate in the cytosol. D-threo-2,4-diaminopentanoate:NADP+ oxidoreductase(phosphorylating) (EC 1.2.1.12, 1.4.1.12), no gene assigned.

Steroid biosynthesis
- S-Adenosyl-L-methionine + Zymosterol → S-Adenosyl-homocysteine + H+ + Fecosterol in the cytosol. S-Adenosyl-L-methionine:zymosterol C-methyltransferase (EC 2.1.1.41), no gene assigned.
- S-Adenosyl-L-methionine + Cycloartenol → S-Adenosyl-homocysteine + H+ + 24-Methylenecycloartanol in the cytosol. rxn07312 (EC 2.1.1.41), no gene assigned.

enterobacterial common antigen biosynthesis
- 2-Oxoglutarate + dTDP-4-amino-4,6-dideoxy-D-galactose → L-Glutamate + dTDP-4-oxo-6-deoxy-D-glucose in the cytosol. dTDP-4-amino-4,6-dideoxy-D-galactose:2-oxoglutarate aminotransferase (EC 2.6.1.59, 2.6.1.33), no gene assigned.

lactose degradation II
- H2O + 3-Ketolactose → beta-D-Glucose + 3-Keto-beta-D-galactose in the cytosol. 3-Ketolactose galactohydrolase (EC 3.2.1.23), no gene assigned.

Styrene degradation
- H2O + 2-Hydroxy-6-oxoocta-2,4,7-trienoate → H+ + Acrylate + Oxopent-4-enoate in the cytosol. 2-Hydroxy-6-oxoocta-2,4,7-trienoate formylhydrolase (EC 3.7.1.9), no gene assigned.
- Acetyl-CoA + Acrylate ⇌ Acetate + Acrylyl-CoA in the cytosol. rxn03799 (EC 2.8.3.12), no gene assigned.

Ethylbenzene degradation
- CoA + Benzoyl acetyl-CoA → Acetyl-CoA + Benzoyl-CoA in the cytosol. rxn03796 (EC 2.3.1.16, 2.3.1.-), no gene assigned.

acetyl-CoA fermentation to butanoate II
- NADPH + H+ + Acetoacetyl-CoA → NADP + 3-Hydroxybutanoyl-CoA in the cytosol. (S)-3-Hydroxybutanoyl-CoA:NADP+ oxidoreductase (EC 1.1.1.157), no gene assigned.

Butirosin and neomycin biosynthesis
- NADH + FMN + H+ → NAD + FMNH2 in the cytosol. FMNH2:NAD+ oxidoreductase (EC 1.5.1.29), no gene assigned.
- NADPH + FMN + H+ → NADP + FMNH2 in the cytosol. FMNH2:NADP+ oxidoreductase (EC 1.5.1.29), no gene assigned.

Xylene degradation
- H2O + 2-Hydroxy-5-methyl-cis,cis-muconic semialdehyde → Formate + H+ + 2-Hydroxy-cis-hex-2,4-dienoate in the cytosol. 2-Hydroxy-5-methyl-cis,cis-muconic-semialdehyde formylhydrolase (EC 3.7.1.9), no gene assigned.

Limonene and pinene degradation
- H2O + NAD + Perillaldehyde → NADH + 2 H+ + Perillic acid in the cytosol. Aldehyde:NAD+ oxidoreductase (EC 1.2.1.3), no gene assigned.

Biosynthesis of ansamycins
- ribose-5-phosphate + Aminofructose 6-phosphate → Sedoheptulose7-phosphate + Iminoerythrose 4-phosphate in the cytosol. sedoheptulose-7-phosphate:D-glyceraldehyde-3-phosphate (EC 2.2.1.1), no gene assigned.

Naphthalene degradation
- NADH + H+ + 1-Naphthaldehyde → NAD + 1-Naphthalenemethanol in the cytosol. alcohol:NAD+ oxidoreductase (EC 1.1.1.1), no gene assigned.
- NADH + H+ + 2-Naphthaldehyde → NAD + (2-Naphthyl)methanol in the cytosol. alcohol:NAD+ oxidoreductase (EC 1.1.1.1), no gene assigned.

Metabolism of xenobiotics by cytochrome P450
- NADP + 1,2-Dihydronaphthalene-1,2-diol → NADPH + H+ + 1,2-Naphthalenediol in the cytosol. 1,2-Dihydronaphthalene-1,2-diol dehydrogenase (EC 1.3.1.20), no gene assigned.

colanic acid building blocks biosynthesis
- GDP-4-dehydro-D-rhamnose ⇌ GDP-4-keto-6-L-deoxygalactose in the cytosol. rxn04865 (EC 1.1.1.271), no gene assigned.

adenosylcobalamin biosynthesis II (aerobic)
- S-Adenosyl-homocysteine + H+ + Precorrin 2 → S-Adenosyl-L-methionine + Precorrin 1 in the cytosol. S-adenosyl-L-methionine:precorrin-1 C-methyltransferase (EC 2.1.1.107), no gene assigned.
- S-Adenosyl-homocysteine + H+ + Precorrin 1 → S-Adenosyl-L-methionine + UroporphyrinogenIII in the cytosol. S-adenosyl-L-methionine:uroporphyrinogen-III C-methyltransferase (EC 2.1.1.107), no gene assigned.

glycine betaine biosynthesis IV (from glycine)
- S-Adenosyl-L-methionine + Sarcosine → S-Adenosyl-homocysteine + H+ + Dimethylglycine in the cytosol. S-adenosyl-L-methionine:sarcosine N-methyltransferase (EC 2.1.1.156, 2.1.1.157), no gene assigned.
- S-Adenosyl-homocysteine + H+ + BET → S-Adenosyl-L-methionine + Dimethylglycine in the cytosol. S-adenosyl-L-methionine:N,N-dimethylglycine N-methyltransferase (EC 2.1.1.157), no gene assigned.

long-chain fatty acid activation
- ATP + CoA + H+ + Myristic acid → PPi + AMP + Myristoyl-CoA in the cytosol. fatty-acid--CoA ligase (tetradecanoate) (EC 6.2.1.3), no gene assigned.

N-Glycan biosynthesis
- GDP-mannose + Dolichyl phosphate ⇌ GDP + Dolichyl phosphate D-mannose in the cytosol. GDPmannose:dolichyl-phosphate O-beta-D-mannosyltransferase (EC 2.4.1.83), no gene assigned.

S-adenosyl-L-methionine cycle I
- S-Ribosylhomocysteine → Homocysteine + 4-5-dihydroxy-2-3-pentanedione in the cytosol. S-(5-deoxy-D-ribos-5-yl)-L-homocysteine homocysteine-lyase (EC 4.4.1.21), no gene assigned.

Ether lipid metabolism
- Acyl-CoA + 1-Alkyl-sn-glycero-3-phosphate → CoA + 2-Acyl-1-alkyl-sn-glycero-3-phosphate in the cytosol. Acetyl-CoA:1-alkyl-sn-glycero-3-phosphate 2-O-acetyltransferase (EC 2.3.1.51), no gene assigned.

Glycosphingolipid biosynthesis - ganglio series
- H2O + GM2 → N-Acetyl-D-chondrosamine + GM3 in the cytosol. N-Acetyl-D-galactosaminyl-(N-acetylneuraminyl)-D-galactosyl-D- (EC 3.2.1.52), no gene assigned.

Penicillin and cephalosporin biosynthesis
- H2O + Penam → H+ + Penicilloic acid in the cytosol. Penicillin hydrolase (EC 3.5.2.6), no gene assigned.

UREA CYCLE
- 2 ATP + NH3 + H2CO3 → 2 ADP + Phosphate + H+ + Carbamoylphosphate in the cytosol. rxn07456 (EC 6.3.5.5), no gene assigned.

vancomycin resistance I
- H2O + Ala-Ala ⇌ 2 D-Alanine in the cytosol. D-Ala-D-Ala dipeptidase (EC 3.4.13.22, 3.4.17.14), no gene assigned.

Geraniol degradation
- CoA + 7-Methyl-3-oxo-6-octenoyl-CoA → Acetyl-CoA + 5-Methylhex-4-enoyl-CoA in the cytosol. 7-methyl-3-oxo-6-octenoyl-CoA:acetyl-CoA C-acyltransferase (EC 2.3.1.16), no gene assigned.
- CoA + 5-Methyl-3-oxo-4-hexenoyl-CoA → Acetyl-CoA + Dimethylacryloyl-CoA in the cytosol. 3-methylcrotonyl-CoA:acetyl-CoA C-acyltransferase (EC 2.3.1.16), no gene assigned.

superpathway of fatty acid biosynthesis II (plant)
- NADH + H+ + (2E)-Hexadecenoyl-[acp] → NAD + Palmitoyl-ACP in the cytosol. enoyl-[acyl-carrier-protein] reductase (NADH) (n-C16:0) (EC 1.3.1.9), no gene assigned.
- H2O + Palmitoyl-ACP → H+ + Palmitate + ACP in the cytosol. fatty-acyl-ACP hydrolase (EC 3.1.2.14), no gene assigned.

palmitate biosynthesis I (animals and fungi)
- NADPH + H+ + (2E)-Hexadecenoyl-[acp] → NADP + Palmitoyl-ACP in the cytosol. enoyl-[acyl-carrier-protein] reductase (NADPH) (n-C16:0) (EC 1.3.1.10), no gene assigned.

superpathway of branched chain amino acid biosynthesis
- NADPH + H+ + 2-Aceto-2-hydroxybutanoate → NADP + 2,3-Dihydroxy-3-methylvalerate in the cytosol. ketol-acid reductoisomerase (2-Acetolactate) (EC 1.1.1.86), no gene assigned.

spermine and spermidine degradation I
- Acetyl-CoA + Spermidine → CoA + H+ + N1-Acetylspermidine in the cytosol. Spermidine acetyltransferase (EC 2.3.1.57), no gene assigned.

superpathway of phospholipid biosynthesis I (bacteria)
- Glycerol-3-phosphate + strcoa → CoA + 1-octadecanoyl-sn-glycerol 3-phosphate in the cytosol. stearoyl-glycerol-3-phosphate O-acyltransferase (EC 2.3.1.15), no gene assigned.

1,5-anhydrofructose degradation
- NADPH + H+ + 1,5-Anhydro-D-fructose → NADP + 1,5-Anhydro-D-mannitol in the cytosol. 1,5-anhydro-D-mannitol:NADP+ oxidoreductase (EC 1.1.1.292), no gene assigned.

sulfide oxidation III (persulfide dioxygenase)
- H2O + O2 + S-Sulfanylglutathione → GSH + Sulfite in the cytosol. S-sulfanylglutathione:oxygen oxidoreductase (EC 1.13.11.18), no gene assigned.

ketogluconate metabolism
- NADP + L-Sorbosonate ⇌ NADPH + H+ + 2,5-diketo-D-gluconate in the cytosol. 2-dehydro-L-idonate:NADP+ 5-oxidoreductase (EC 1.1.1.274), no gene assigned.

ATP biosynthesis
- ADP [cytosol] + Phosphate [cytosol] + 4 H+ [extracellularC] → H2O [cytosol] + ATP [cytosol] + 3 H+ [cytosol]. ATP synthase (four protons for one ATP) (periplasm) (EC 3.6.3.14, 7.1.2.2), no gene assigned.

L-leucine degradation I
- ADP + Phosphate + Isovaleryl-CoA → ATP + CoA + Isovaleric acid in the cytosol. 4-Methyl-2-oxopentanoate:NAD+ oxidoreductase (EC 1.2.1.25), no gene assigned.